# Nucleotide metabolism - Turneriella parva
KEGG pathway tpx01232
Organism: Turneriella parva (Prokaryotes > Bacteria > Spirochaetota > Turneriella)
The steps and any description are KEGG's general ones. This genome's genes are matched to them by orthology.
Class: Pathway map

Guanine ribonucleotide biosynthesis, IMP => GDP,GTP (module M00050, complete in this genome):
(1) IMP => Xanthosine 5'-phosphate. IMP + NAD+ + H2O <=> Xanthosine 5'-phosphate + NADH + H+ (R01130, EC 1.1.1.205). Catalysed by IMP dehydrogenase: Turpa_1518.
(2) Xanthosine 5'-phosphate => GMP. ATP + Xanthosine 5'-phosphate + Ammonia <=> AMP + Diphosphate + GMP (R01230, EC 6.3.5.2). Catalysed by GMP synthase (glutamine-hydrolysing): Turpa_3760. Alternatively: ATP + Xanthosine 5'-phosphate + L-Glutamine + H2O <=> AMP + Diphosphate + GMP + L-Glutamate (R01231, EC 6.3.5.2). Catalysed by GMP synthase (glutamine-hydrolysing): Turpa_3760.
(3) GMP <=> GDP. ATP + GMP <=> ADP + GDP (R00332, EC 2.7.4.8). Catalysed by guanylate kinase: Turpa_3050.
(4) GDP <=> GTP. ATP + GDP <=> ADP + GTP (R00330, EC 2.7.4.6). Catalysed by nucleoside-diphosphate kinase: Turpa_1367.

Pyrimidine ribonucleotide biosynthesis, UMP => UDP/UTP,CDP/CTP (module M00052, complete in this genome):
(1) UMP <=> UDP. ATP + UMP <=> ADP + UDP (R00158, EC 2.7.4.22). Catalysed by uridylate kinase: Turpa_0465.
(2) UDP <=> UTP. ATP + UDP <=> ADP + UTP (R00156, EC 2.7.4.6). Catalysed by nucleoside-diphosphate kinase: Turpa_1367.
(3) UTP => CTP. ATP + UTP + Ammonia <=> ADP + Orthophosphate + CTP (R00571, EC 6.3.4.2). Catalysed by CTP synthase: Turpa_2843. Alternatively: ATP + UTP + L-Glutamine + H2O <=> ADP + Orthophosphate + CTP + L-Glutamate (R00573, EC 6.3.4.2). Catalysed by CTP synthase: Turpa_2843.
(4) CTP <=> CDP. ATP + CDP <=> ADP + CTP (R00570, EC 2.7.4.6). Catalysed by nucleoside-diphosphate kinase: Turpa_1367.

Adenine ribonucleotide degradation, AMP => Urate (module M00958, complete in this genome):
(1) AMP => IMP. Reaction R00181. No gene is listed for this step.
(2) IMP => Inosine. IMP + H2O <=> Inosine + Orthophosphate (R01126, EC 3.1.3.5). Catalysed by 5'/3'-nucleotidase: Turpa_2931.
(3) From the substrate of step 1: AMP => Adenosine. AMP + H2O <=> Adenosine + Orthophosphate (R00183, EC 3.1.3.5). Catalysed by 5'/3'-nucleotidase: Turpa_2931.
(4) Adenosine => Inosine. Adenosine + H2O <=> Inosine + Ammonia (R01560, EC 3.5.4.4). Catalysed by adenosine deaminase: Turpa_0768; purine-nucleoside/S-methyl-5'-thioadenosine phosphorylase / adenosine deaminase: Turpa_2891.
(5) Inosine <=> Hypoxanthine. Inosine + Orthophosphate <=> Hypoxanthine + alpha-D-Ribose 1-phosphate (R01863, EC 2.4.2.1). Catalysed by purine-nucleoside phosphorylase: Turpa_3923; purine-nucleoside/S-methyl-5'-thioadenosine phosphorylase / adenosine deaminase: Turpa_2891; purine/pyrimidine-nucleoside phosphorylase: Turpa_2867.
(6) Hypoxanthine => Xanthine. Hypoxanthine + NAD+ + H2O <=> Xanthine + NADH + H+ (R01768, EC 1.17.1.4). Catalysed by xanthine dehydrogenase small subunit: Turpa_1287; xanthine dehydrogenase large subunit: Turpa_1286.
(7) Xanthine => Urate. Xanthine + NAD+ + H2O <=> Urate + NADH + H+ (R02103, EC 1.17.1.4). Catalysed by xanthine dehydrogenase small subunit: Turpa_1287; xanthine dehydrogenase large subunit: Turpa_1286.

Adenine ribonucleotide biosynthesis, IMP => ADP,ATP (module M00049, complete in this genome):
(1) IMP => N6-(1,2-Dicarboxyethyl)-AMP. GTP + IMP + L-Aspartate <=> GDP + Orthophosphate + N6-(1,2-Dicarboxyethyl)-AMP (R01135, EC 6.3.4.4). Catalysed by adenylosuccinate synthase: Turpa_3867.
(2) N6-(1,2-Dicarboxyethyl)-AMP => AMP. N6-(1,2-Dicarboxyethyl)-AMP <=> Fumarate + AMP (R01083, EC 4.3.2.2). Catalysed by adenylosuccinate lyase: Turpa_0658.
(3) AMP <=> ADP. ATP + AMP <=> 2 ADP (R00127, EC 2.7.4.3). Catalysed by adenylate kinase: Turpa_2570.
(4) ADP <=> ATP. ATP + NDP <=> ADP + Nucleoside triphosphate (R00331, EC 2.7.4.6). Catalysed by nucleoside-diphosphate kinase: Turpa_1367.

Guanine ribonucleotide degradation, GMP => Urate (module M00959, complete in this genome):
(1) GMP => Guanosine. GMP + H2O <=> Guanosine + Orthophosphate (R01227, EC 3.1.3.5). Catalysed by 5'/3'-nucleotidase: Turpa_2931.
(2) Guanosine <=> Guanine. Guanosine + Orthophosphate <=> Guanine + alpha-D-Ribose 1-phosphate (R02147, EC 2.4.2.1). Catalysed by purine-nucleoside phosphorylase: Turpa_3923; purine-nucleoside/S-methyl-5'-thioadenosine phosphorylase / adenosine deaminase: Turpa_2891; purine/pyrimidine-nucleoside phosphorylase: Turpa_2867.
(3) Guanine => Xanthine. Guanine + H2O <=> Xanthine + Ammonia (R01676, EC 3.5.4.3). Catalysed by guanine deaminase: Turpa_2687.
(4) Xanthine => Urate. Reaction R02103 (Turpa_1287, Turpa_1286), as in step 7 of module M00958.

Deoxyribonucleotide biosynthesis, ADP/GDP/CDP/UDP => dATP/dGTP/dCTP/dUTP (module M00053, partly present):
(1) ADP => dADP. dADP + Thioredoxin disulfide + H2O <=> Thioredoxin + ADP (R02017, EC 1.17.4.1). Catalysed by ribonucleoside-diphosphate reductase alpha chain: Turpa_2866.
(2) dADP <=> dATP. ATP + dADP <=> ADP + dATP (R01137, EC 2.7.4.6). Catalysed by nucleoside-diphosphate kinase: Turpa_1367.
(3) New starting compound: GDP => dGDP. dGDP + Thioredoxin disulfide + H2O <=> GDP + Thioredoxin (R02019, EC 1.17.4.1). Catalysed by ribonucleoside-diphosphate reductase alpha chain: Turpa_2866.
(4) dGDP <=> dGTP. ATP + dGDP <=> ADP + dGTP (R01857, EC 2.7.4.6). Catalysed by nucleoside-diphosphate kinase: Turpa_1367.
(5) New starting compound: CDP => dCDP. dCDP + Thioredoxin disulfide + H2O <=> Thioredoxin + CDP (R02024, EC 1.17.4.1). Catalysed by ribonucleoside-diphosphate reductase alpha chain: Turpa_2866.
(6) dCDP <=> dCTP. ATP + dCDP <=> ADP + dCTP (R02326, EC 2.7.4.6). Catalysed by nucleoside-diphosphate kinase: Turpa_1367.
(7) New starting compound: UDP <=> dUDP. dUDP + Thioredoxin disulfide + H2O <=> Thioredoxin + UDP (R02018, EC 1.17.4.1). Catalysed by ribonucleoside-diphosphate reductase alpha chain: Turpa_2866.
(8) dUDP <=> dUTP. ATP + dUDP <=> ADP + dUTP (R02331, EC 2.7.4.6). Catalysed by nucleoside-diphosphate kinase: Turpa_1367.

Pyrimidine deoxyribonucleotide biosynthesis, UDP => dTTP (module M00938, partly present):
(1) UDP <=> dUDP. Reaction R02018 (Turpa_2866), as in step 7 of module M00053.
(2) dUDP <=> dUTP. Reaction R02331 (Turpa_1367), as in step 8 of module M00053.
(3) dUTP => dUMP. dUTP + H2O <=> dUMP + Diphosphate (R02100, EC 3.6.1.23). Catalysed by dUTP diphosphatase: Turpa_3988.
(4) dUMP => dTMP. Reaction R02101 or R06613. No gene is listed for this step.
(5) dTMP => dTDP. ATP + dTMP <=> ADP + dTDP (R02094, EC 2.7.4.9). Catalysed by dTMP kinase: Turpa_2037.
(6) dTDP <=> dTTP. ATP + dTDP <=> ADP + dTTP (R02093, EC 2.7.4.6). Catalysed by nucleoside-diphosphate kinase: Turpa_1367.

Further reactions:
- AMP => Adenine. AMP + H2O <=> Adenine + D-Ribose 5-phosphate (R00182, EC 3.2.2.4). Catalysed by AMP nucleosidase: Turpa_3260.
- Adenine <=> AMP. AMP + Diphosphate <=> Adenine + 5-Phospho-alpha-D-ribose 1-diphosphate (R00190, EC 2.4.2.7). Catalysed by adenine phosphoribosyltransferase: Turpa_0139.
- Hypoxanthine => IMP. IMP + Diphosphate <=> Hypoxanthine + 5-Phospho-alpha-D-ribose 1-diphosphate (R01132, EC 2.4.2.8). Catalysed by hypoxanthine phosphoribosyltransferase: Turpa_3184.
- dGTP => Deoxyguanosine. dGTP + H2O <=> Deoxyguanosine + Triphosphate (R01856, EC 3.1.5.1). Catalysed by dGTPase: Turpa_1554.
- dGMP => Deoxyguanosine. dGMP + H2O <=> Deoxyguanosine + Orthophosphate (R01968, EC 3.1.3.5). Catalysed by 5'/3'-nucleotidase: Turpa_2931.
- Deoxyguanosine <=> Guanine. Deoxyguanosine + Orthophosphate <=> Guanine + 2-Deoxy-D-ribose 1-phosphate (R01969, EC 2.4.2.1). Catalysed by purine-nucleoside phosphorylase: Turpa_3923.
- Guanine => GMP. GMP + Diphosphate <=> Guanine + 5-Phospho-alpha-D-ribose 1-diphosphate (R01229, EC 2.4.2.8). Catalysed by hypoxanthine phosphoribosyltransferase: Turpa_3184.
- dGMP <=> dGDP. ATP + dGMP <=> ADP + dGDP (R02090, EC 2.7.4.8). Catalysed by guanylate kinase: Turpa_3050.
- Uracil => UMP. UMP + Diphosphate <=> Uracil + 5-Phospho-alpha-D-ribose 1-diphosphate (R00966, EC 2.4.2.9). Catalysed by uracil phosphoribosyltransferase: Turpa_2241.
- UMP => Uridine. UMP + H2O <=> Uridine + Orthophosphate (R00963, EC 3.1.3.5). Catalysed by 5'/3'-nucleotidase: Turpa_2931.
- Uridine => UMP. ATP + Uridine <=> ADP + UMP (R00964, EC 2.7.1.48). Catalysed by uridine kinase: Turpa_2698.
- Uridine => UMP. GTP + Uridine <=> GDP + UMP (R00968, EC 2.7.1.48). Catalysed by uridine kinase: Turpa_2698.
- Uridine <=> Uracil. Uridine + Orthophosphate <=> Uracil + alpha-D-Ribose 1-phosphate (R01876, EC 2.4.2.2). Catalysed by pyrimidine-nucleoside phosphorylase: Turpa_3846; purine/pyrimidine-nucleoside phosphorylase: Turpa_2867.
- CMP => Cytidine. CMP + H2O <=> Cytidine + Orthophosphate (R00511, EC 3.1.3.5). Catalysed by 5'/3'-nucleotidase: Turpa_2931.
- Cytidine => CMP. ATP + Cytidine <=> ADP + CMP (R00513, EC 2.7.1.48). Catalysed by uridine kinase: Turpa_2698.
- Cytidine => CMP. GTP + Cytidine <=> GDP + CMP (R00517, EC 2.7.1.48). Catalysed by uridine kinase: Turpa_2698.
- Cytidine => Uridine. Cytidine + H2O <=> Uridine + Ammonia (R01878, EC 3.5.4.5). Catalysed by cytidine deaminase: Turpa_2403.
- Cytidine <=> Cytosine. Cytidine + Orthophosphate <=> Cytosine + alpha-D-Ribose 1-phosphate (R02296, EC 2.4.2.2). Catalysed by pyrimidine-nucleoside phosphorylase: Turpa_3846; purine/pyrimidine-nucleoside phosphorylase: Turpa_2867.
- dUMP => dUDP. ATP + dUMP <=> ADP + dUDP (R02098, EC 2.7.4.9). Catalysed by dTMP kinase: Turpa_2037.
- dUMP => Deoxyuridine. dUMP + H2O <=> Deoxyuridine + Orthophosphate (R02102, EC 3.1.3.5). Catalysed by 5'/3'-nucleotidase: Turpa_2931.
- Deoxyuridine => dUMP. ATP + Deoxyuridine <=> ADP + dUMP (R02099, EC 2.7.1.21). Catalysed by thymidine kinase: Turpa_2201.
- dCMP => Deoxycytidine. dCMP + H2O <=> Deoxycytidine + Orthophosphate (R01664, EC 3.1.3.5). Catalysed by 5'/3'-nucleotidase: Turpa_2931.
- Deoxycytidine => Deoxyuridine. Deoxycytidine + H2O <=> Deoxyuridine + Ammonia (R02485, EC 3.5.4.5). Catalysed by cytidine deaminase: Turpa_2403.
- dCTP => dUTP. dCTP + H2O <=> dUTP + Ammonia (R02325, EC 3.5.4.13). Catalysed by dCTP deaminase: Turpa_1408.
- dTMP => Thymidine. dTMP + H2O <=> Thymidine + Orthophosphate (R01569, EC 3.1.3.5). Catalysed by 5'/3'-nucleotidase: Turpa_2931.
- Thymidine => dTMP. ATP + Thymidine <=> ADP + dTMP (R01567, EC 2.7.1.21). Catalysed by thymidine kinase: Turpa_2201.
- Thymidine <=> Thymine. Thymidine + Orthophosphate <=> Thymine + 2-Deoxy-D-ribose 1-phosphate (R01570, EC 2.4.2.2). Catalysed by pyrimidine-nucleoside phosphorylase: Turpa_3846; purine/pyrimidine-nucleoside phosphorylase: Turpa_2867.
- dTTP => dTMP. dTTP + H2O <=> dTMP + Diphosphate (R11323, EC 3.6.1.9). Catalysed by nucleoside triphosphate diphosphatase: Turpa_0381.
- Adenosine <=> Adenine. Adenosine + Orthophosphate <=> Adenine + alpha-D-Ribose 1-phosphate (R01561, EC 2.4.2.1). Catalysed by purine-nucleoside phosphorylase: Turpa_3923; purine-nucleoside/S-methyl-5'-thioadenosine phosphorylase / adenosine deaminase: Turpa_2891; purine/pyrimidine-nucleoside phosphorylase: Turpa_2867.
- Xanthine => Xanthosine 5'-phosphate. Xanthosine 5'-phosphate + Diphosphate <=> Xanthine + 5-Phospho-alpha-D-ribose 1-diphosphate (R02142, EC 2.4.2.8). Catalysed by hypoxanthine phosphoribosyltransferase: Turpa_3184.
- Xanthosine 5'-phosphate => Xanthosine. Xanthosine 5'-phosphate + H2O <=> Xanthosine + Orthophosphate (R02719, EC 3.1.3.5). Catalysed by 5'/3'-nucleotidase: Turpa_2931.
- Xanthosine <=> Xanthine. Xanthosine + Orthophosphate <=> Xanthine + alpha-D-Ribose 1-phosphate (R02297, EC 2.4.2.1). Catalysed by purine-nucleoside phosphorylase: Turpa_3923; purine/pyrimidine-nucleoside phosphorylase: Turpa_2867.
- ATP => AMP. ATP + H2O <=> AMP + Diphosphate (R00087, EC 3.6.1.9). Catalysed by nucleoside triphosphate diphosphatase: Turpa_0381.
- GTP => GMP. GTP + H2O <=> GMP + Diphosphate (R00426, EC 3.6.1.9). Catalysed by nucleoside triphosphate diphosphatase: Turpa_0381.
- UTP => UMP. UTP + H2O <=> UMP + Diphosphate (R00662, EC 3.6.1.9). Catalysed by nucleoside triphosphate diphosphatase: Turpa_0381.
- CTP => CMP. CTP + H2O <=> CMP + Diphosphate (R00515, EC 3.6.1.9). Catalysed by nucleoside triphosphate diphosphatase: Turpa_0381.
- XTP => Xanthosine 5'-phosphate. XTP + H2O <=> Xanthosine 5'-phosphate + Diphosphate (R02720, EC 3.6.1.66). Catalysed by XTP/dITP diphosphohydrolase: Turpa_1956.
- dIDP <=> dITP. ATP + dIDP <=> ADP + dITP (R03530, EC 2.7.4.6). Catalysed by nucleoside-diphosphate kinase: Turpa_1367.
- dITP => 2'-Deoxyinosine 5'-phosphate. dITP + H2O <=> 2'-Deoxyinosine 5'-phosphate + Diphosphate (R03531, EC 3.6.1.66). Catalysed by XTP/dITP diphosphohydrolase: Turpa_1956.
- 2'-Deoxyinosine 5'-phosphate => Deoxyinosine. 2'-Deoxyinosine 5'-phosphate + H2O <=> Deoxyinosine + Orthophosphate (R12958, EC 3.1.3.5). Catalysed by 5'/3'-nucleotidase: Turpa_2931.
- Deoxyinosine <=> Hypoxanthine. Deoxyinosine + Orthophosphate <=> Hypoxanthine + 2-Deoxy-D-ribose 1-phosphate (R02748, EC 2.4.2.1). Catalysed by purine-nucleoside phosphorylase: Turpa_3923.
- IDP <=> ITP. ATP + IDP <=> ADP + ITP (R00722, EC 2.7.4.6). Catalysed by nucleoside-diphosphate kinase: Turpa_1367.
- dAMP <=> dADP. ATP + dAMP <=> ADP + dADP (R01547, EC 2.7.4.3). Catalysed by adenylate kinase: Turpa_2570.
- dAMP => Deoxyadenosine. dAMP + H2O <=> Deoxyadenosine + Orthophosphate (R02088, EC 3.1.3.5). Catalysed by 5'/3'-nucleotidase: Turpa_2931.
- Deoxyadenosine => Deoxyinosine. Deoxyadenosine + H2O <=> Deoxyinosine + Ammonia (R02556, EC 3.5.4.4). Catalysed by adenosine deaminase: Turpa_0768.
- Deoxyadenosine <=> Adenine. Deoxyadenosine + Orthophosphate <=> Adenine + 2-Deoxy-D-ribose 1-phosphate (R02557, EC 2.4.2.1). Catalysed by purine-nucleoside phosphorylase: Turpa_3923.

Modules complete in this genome:
- Adenine ribonucleotide biosynthesis, IMP => ADP,ATP (M00049)
- Guanine ribonucleotide biosynthesis, IMP => GDP,GTP (M00050)
- Pyrimidine ribonucleotide biosynthesis, UMP => UDP/UTP,CDP/CTP (M00052)
- Guanine ribonucleotide degradation, GMP => Urate (M00959)
- Adenine ribonucleotide degradation, AMP => Urate (M00958)
